Path2Models BMID000000142111: Butanoate metabolism
Organism: Mycoplasma hyopneumoniae (strain 168)
2 reactions and 5 genes.
The model assigns no subsystems; reactions are grouped by the KEGG pathway of their KEGG reaction, so a group may be only a fragment of its pathway. Arrows are two-way because the pipeline did not curate directions.

- CoA + pyruvate <=> acetyl-CoA(4-) + formate in the intracellular. Acetyl-CoA:formate C-acetyltransferase (EC 1.97.1.4, 2.3.1.54), encoded by MHP168_185 or MHP168_186 or MHP168_513 or MHP168_514 or MHP168_578.
- H(+) + CO(2) + reduced ferredoxin + acetyl-CoA(4-) <=> CoA + oxidized ferredoxin + pyruvate in the intracellular. pyruvate:ferredoxin 2-oxidoreductase (CoA-acetylating) (EC 1.2.7.-, 1.2.7.1), encoded by MHP168_185 or MHP168_186 or MHP168_513 or MHP168_514 or MHP168_578.